modelS (sulheim/iKS1317): Transport
Organism: Streptomyces coelicolor A3(2)
163 reactions and 196 genes.
The model file names no subsystems; reactions are grouped by the subsystem or pathway that their identifiers have in BiGG, VMH, KEGG or MetaCyc, so a group may be only a fragment of its pathway.

- 1,4-alpha-D-glucan [extracellular] + ATP [cytoplasm] + H2O [cytoplasm] => 1,4-alpha-D-glucan [cytoplasm] + ADP [cytoplasm] + H+ [cytoplasm] + Phosphate [cytoplasm]. 1,4-alpha-D-glucan transport via ABC system, encoded by SCO2229 and SCO2230 and SCO2231 and SCO4240.
- 2-(Hydroxymethyl)phenol [extracellular] + H+ [extracellular] <=> 2-(Hydroxymethyl)phenol [cytoplasm] + H+ [cytoplasm]. 2-(hydroxymethyl)phenol transport in/out via proton symport, no gene assigned. MetaNetX MNXR3942.
- hydroxymethylpyrimidine [extracellular] <=> 4-Amino-5-hydroxymethyl-2-methylpyrimidine [cytoplasm]. 2-(Hydroxymethyl)phenol transport via diffusion, no gene assigned.
- 5-Dehydro-D-gluconate [extracellular] + H+ [extracellular] <=> 5-Dehydro-D-gluconate [cytoplasm] + H+ [cytoplasm]. 5-Dehydro-D-gluconate transport via proton symport, reversible, encoded by SCO1680 or 2SCK36.14.
- 5-Methylthio-D-ribose [cytoplasm] + H+ [cytoplasm] => 5-Methylthio-D-ribose [extracellular] + H+ [extracellular]. 5-Methylthio-D-ribose transport via proton symport, no gene assigned. MetaNetX MNXR83141.
- D-Arabinitol [extracellular] + ATP [cytoplasm] + H2O [cytoplasm] => D-Arabinitol [cytoplasm] + ADP [cytoplasm] + H+ [cytoplasm] + Phosphate [cytoplasm]. D-arabinitol transport via ABC system, encoded by SCI7.17 and SCI7.18 and SCI7.16 and SCO4240.
- N-Acetyl-D-glucosamine [extracellular] + Phosphoenolpyruvate [cytoplasm] => N-Acetyl-D-glucosamine 6-phosphate [cytoplasm] + Pyruvate [cytoplasm]. N-Acetyl-D-glucosamine transport via PEP:Pyr PTS, encoded by SCE19A.05c and SCE19A.06 and SCE19A.07 and SC1A8A.11 and ptsH. MetaNetX MNXR81468.
- O-Acetyl-L-serine [cytoplasm] <=> O-Acetyl-L-serine [extracellular]. O-Acetyl-L-serine transport via facilitated transport, encoded by SCC57A.27c.
- Actinorhodin [cytoplasm] + 2 NAD+ [cytoplasm] => gamma-actinorhodin [extracellular] + 2 NADH [cytoplasm]. actinorhodin transport via facilitated transport, encoded by SCO5083 and SCO5084.
- Acetate [extracellular] + Sodium [extracellular] => Acetate [cytoplasm] + Sodium [cytoplasm]. Na+/Acetate symport, encoded by SCI8.07c.
- Adenosine [extracellular] + H+ [extracellular] <=> Adenosine [cytoplasm] + H+ [cytoplasm]. adenosine transport in via proton symport, reversible, no gene assigned. MetaNetX MNXR6719.
- L-Alanine [extracellular] + ATP [cytoplasm] + H2O [cytoplasm] => ADP [cytoplasm] + L-Alanine [cytoplasm] + H+ [cytoplasm] + Phosphate [cytoplasm]. L-alanine transport via ABC system, encoded by (SCF42.19c and SCF42.20c and SCF42.17c and SCF42.18c and SCF42.16c) or (SC7H2.25 and SC7H2.26 and SC7H2.23 and SC7H2.24 and SC7H2.22) or (SC8A11.09 and SC8A11.10 and SC8A11.11 and SC8A11.12 and SC8A11.13). MetaNetX MNXR635.
- L-Arabinose [extracellular] + ATP [cytoplasm] + H2O [cytoplasm] => ADP [cytoplasm] + L-Arabinose [cytoplasm] + H+ [cytoplasm] + Phosphate [cytoplasm]. L-arabinose transport via ABC system (EC 3.6.3.17), encoded by SC3F9.02 and SC3F9.03 and SC3F9.04. MetaNetX MNXR83147.
- L-Arabinose [extracellular] + H+ [extracellular] <=> L-Arabinose [cytoplasm] + H+ [cytoplasm]. L-arabinose transport via proton symport, no gene assigned. MetaNetX MNXR55805.
- L-Asparagine [extracellular] + H+ [extracellular] <=> L-Asparagine [cytoplasm] + H+ [cytoplasm]. L-asparagine reversible transport via proton symport, encoded by SC5F2A.17. MetaNetX MNXR3099.
- arsenite [cytoplasm] + ATP [cytoplasm] + H2O [cytoplasm] => ADP [cytoplasm] + arsenite [extracellular] + H+ [cytoplasm] + Phosphate [cytoplasm]. arsenite efflux via ATP hydrolysis, encoded by SC9H11.21c or SCH17.11 or SCH17.12.
- L-Aspartate [extracellular] + ATP [cytoplasm] + H2O [cytoplasm] => ADP [cytoplasm] + L-Aspartate [cytoplasm] + H+ [cytoplasm] + Phosphate [cytoplasm]. L-aspartate transport via ABC system (EC 3.6.3.21), encoded by gluA and gluD and gluC and gluB. MetaNetX MNXR872.
- L-Aspartate [extracellular] + H+ [extracellular] => L-Aspartate [cytoplasm] + H+ [cytoplasm]. L-aspartate transport in via proton symport, encoded by SCD35.05. MetaNetX MNXR3104.
- beta-Alanine [extracellular] + H+ [extracellular] => beta-Alanine [cytoplasm] + H+ [cytoplasm]. beta-alanine transport in via proton symport, encoded by SCE19A.14c.
- Calcium [cytoplasm] + H+ [extracellular] <=> Calcium [extracellular] + H+ [cytoplasm]. calcium (Ca+2) transport in/out via proton antiport, encoded by SCC54.22c.
- ATP [cytoplasm] + Cobinamide [extracellular] + H2O [cytoplasm] => ADP [cytoplasm] + Cobinamide [cytoplasm] + H+ [cytoplasm] + Phosphate [cytoplasm]. Cobinamide transport via ABC system (uptake) (EC 3.6.3.33), no gene assigned. MetaNetX MNXR3114.
- ATP [cytoplasm] + Cadmium [cytoplasm] + H2O [cytoplasm] => ADP [cytoplasm] + Cadmium [extracellular] + H+ [cytoplasm] + Phosphate [cytoplasm]. Cadmium (Cd+2) ABC transporter, encoded by SC9B5.27.
- Cadmium [cytoplasm] + H+ [extracellular] <=> Cadmium [extracellular] + H+ [cytoplasm]. cadmium (Cd+2) transport in/out via proton antiport, encoded by 3SCF60.08c or SCBAC36F5.21 or SCC105.03c or SC5F2A.34c. MetaNetX MNXR68979.
- ATP [cytoplasm] + calcium-dependent antibiotics 2b [cytoplasm] + H2O [cytoplasm] => ADP [cytoplasm] + calcium-dependent antibiotics 2b [extracellular] + H+ [cytoplasm] + Phosphate [cytoplasm]. calcium-dependent antibiotics 2b transport via ABC system, encoded by (SCE8.16c and SCE8.17c) or SCE29.04c.
- calcium-dependent antibiotics 2b [cytoplasm] => calcium-dependent antibiotics 2b [extracellular]. CDA efflux via diffusion, no gene assigned.
- ATP [cytoplasm] + Cellobiose [extracellular] + H2O [cytoplasm] => ADP [cytoplasm] + Cellobiose [cytoplasm] + H+ [cytoplasm] + Phosphate [cytoplasm]. cellobiose transport via ABC system, encoded by (2SCC13.04 and 2SCC13.05 and 2SCC13.03 and SCO4240) or (SC5F1.10 and SC5F1.11 and SC5F1.09 and SCO4240). MetaNetX MNXR69289.
- ATP [cytoplasm] + Choline [extracellular] + H2O [cytoplasm] => ADP [cytoplasm] + Choline [cytoplasm] + H+ [cytoplasm] + Phosphate [cytoplasm]. choline transport via ABC system, encoded by (SCE19A.31 and SCE19A.30 and SCE19A.32 and SCE19A.33) or (SC9B1.09 and SC9B1.10 and SC9B1.11 and SC9B1.12). MetaNetX MNXR55660.
- L-Citrulline [cytoplasm] <=> citrulline [extracellular]. citrulline transport via facilitated diffusion, no gene assigned.
- Citrate [cytoplasm] + H+ [extracellular] => Citrate [extracellular] + H+ [cytoplasm]. citrate transport out via proton antiport, no gene assigned.
- 2 Chloride [extracellular] + H+ [cytoplasm] => 2 Chloride [cytoplasm] + H+ [extracellular]. chloride transport out via proton antiport (2:1), encoded by SC7H1.34c or SCIF3.22c.
- Coelichelin (unloaded) [cytoplasm] + H+ [extracellular] => Coelichelin (unloaded) [extracellular] + H+ [cytoplasm]. coelichelin secretion, encoded by SCF34.10c and SCF34.12c.
- ATP [cytoplasm] + Ferricoelichelin [extracellular] + H2O [cytoplasm] => ADP [cytoplasm] + Ferricoelichelin [cytoplasm] + H+ [cytoplasm] + Phosphate [cytoplasm]. ferricoelichelin transport via ABC system, encoded by (SCF34.14c and SCF34.15c and SCF34.16c and SCF34.13c) or (SC10G8.26c and SC10G8.27c and SC10G8.28c).
- Cytosine [extracellular] + H+ [extracellular] => Cytosine [cytoplasm] + H+ [cytoplasm]. cytosine transport in via proton symport, encoded by SC5G5.04c. MetaNetX MNXR3137.
- Cytosine [extracellular] + H+ [extracellular] <=> Cytosine [cytoplasm] + H+ [cytoplasm]. cytosine transport in via proton symport, reversible, encoded by SC1C2.05c or SC7A1.23c.
- ATP [cytoplasm] + Cu+ [cytoplasm] + H2O [cytoplasm] => ADP [cytoplasm] + Cu+ [extracellular] + H+ [cytoplasm] + Phosphate [cytoplasm]. Copper (Cu +1) ABC transporter, encoded by SCG20A.26 or SCC57A.02.
- ATP [cytoplasm] + Cu2+ [cytoplasm] + H2O [cytoplasm] => ADP [cytoplasm] + Cu2+ [extracellular] + H+ [cytoplasm] + Phosphate [cytoplasm]. Copper (Cu+2) ABC transporter, encoded by SC9B5.27.
- 2 Ferricytochrome c [cytoplasm] + 6 H+ [cytoplasm] + Menaquinol 9 [cytoplasm] => 2 Ferrocytochrome c [cytoplasm] + 6 H+ [extracellular] + Menaquinone 9 [cytoplasm]. cytochrome bc1c complex (reductase, menaquinol: 2 protons), encoded by SCO2150 and SCO2149 and (qcrB3 or SCO2148 or SCO7120).
- Cytidine [extracellular] + H+ [extracellular] <=> Cytidine [cytoplasm] + H+ [cytoplasm]. cytidine transport in via proton symport, reversible, no gene assigned. MetaNetX MNXR83172.
- D-Alanine [extracellular] + H+ [extracellular] => D-Alanine [cytoplasm] + H+ [cytoplasm]. D-alanine transport in via proton symport, encoded by SCE19A.14c. MetaNetX MNXR69298.
- L,L-diaminopimelate [extracellular] + ATP [cytoplasm] + H2O [cytoplasm] => LL-2,6-Diaminoheptanedioate [cytoplasm] + ADP [cytoplasm] + H+ [cytoplasm] + Phosphate [cytoplasm]. 2,6-diaminopimelic acid transport via ABC system, no gene assigned.
- DARABINOSE [extracellular] + ATP [cytoplasm] + H2O [cytoplasm] => ADP [cytoplasm] + DARABINOSE [cytoplasm] + H+ [cytoplasm] + Phosphate [cytoplasm]. D-arabinose transport via ABC system, no gene assigned.
- Dihydroxyacetone [extracellular] <=> Dihydroxyacetone [cytoplasm]. Dihydroxyacetone transport via facilitated diffusion, no gene assigned. MetaNetX MNXR1541.
- H+ [extracellular] + D-serine [extracellular] <=> H+ [cytoplasm] + D-serine [cytoplasm]. D-serine transport via proton symport, no gene assigned. MetaNetX MNXR69573.
- Epimelibiose [extracellular] + H+ [extracellular] => Epimelibiose [cytoplasm] + H+ [cytoplasm]. epimelibiose transport in via symport, no gene assigned.
- Formaldehyde [extracellular] <=> Formaldehyde [cytoplasm]. formaldehyde transport via diffusion, spontaneous (no gene).
- ATP [cytoplasm] + Fe3+ [extracellular] + H2O [cytoplasm] => ADP [cytoplasm] + Fe3+ [cytoplasm] + H+ [cytoplasm] + Phosphate [cytoplasm]. iron (III) transport via ABC system (EC 3.6.3.30), encoded by SC10A5.28c and SC10A5.29c and SC10A5.30c. MetaNetX MNXR68990.
- Ferrioxamine B (unloaded) [cytoplasm] + H+ [extracellular] => Ferrioxamine B (unloaded) [extracellular] + H+ [cytoplasm]. desferrioxamine B secretion, no gene assigned.
- ATP [cytoplasm] + Ferrioxamine B [extracellular] + H2O [cytoplasm] => ADP [cytoplasm] + Ferrioxamine B [cytoplasm] + H+ [cytoplasm] + Phosphate [cytoplasm]. ferrioxamine B transport via ABC system, encoded by (SC10G8.26c and SC10G8.27c and SC10G8.28c) or SCC105.11.
- Ferrioxamine E (unloaded) [cytoplasm] + H+ [extracellular] => Ferrioxamine E (unloaded) [extracellular] + H+ [cytoplasm]. desferrioxamine E secretion, no gene assigned.
- ATP [cytoplasm] + Ferrioxamine E [extracellular] + H2O [cytoplasm] => ADP [cytoplasm] + Ferrioxamine E [cytoplasm] + H+ [cytoplasm] + Phosphate [cytoplasm]. ferrioxamine E transport via ABC system, encoded by SCC105.11.
- Formate [cytoplasm] => Formate [extracellular]. formate transport via diffusion, spontaneous (no gene). MetaNetX MNXR31780.
- D-Fructose [extracellular] + Phosphoenolpyruvate [cytoplasm] => D-Fructose 1-phosphate [cytoplasm] + Pyruvate [cytoplasm]. D-fructose transport via PEP:Pyr PTS, encoded by SCE22.13c and SC1A8A.11 and ptsH. MetaNetX MNXR82881.
- D-Galactonate [extracellular] + H+ [extracellular] => D-Galactonate [cytoplasm] + H+ [cytoplasm]. D-galactonate transport via proton symport, encoded by SC5G9.22.
- 1-alpha-D-Galactosyl-myo-inositol [extracellular] + H+ [extracellular] => 1-alpha-D-Galactosyl-myo-inositol [cytoplasm] + H+ [cytoplasm]. 1-alpha-D-Galactosyl-myo-inositol transport in via symport, no gene assigned.
- ATP [cytoplasm] + D-Galactose [extracellular] + H2O [cytoplasm] => ADP [cytoplasm] + D-Galactose [cytoplasm] + H+ [cytoplasm] + Phosphate [cytoplasm]. galactose transport via ABC system (EC 3.6.3.17), no gene assigned. MetaNetX MNXR69576.
- D-Galactose [extracellular] + H+ [extracellular] => D-Galactose [cytoplasm] + H+ [cytoplasm]. D-galactose transport in via proton symport, no gene assigned. MetaNetX MNXR69577.
- D-glucosamine [extracellular] + Phosphoenolpyruvate [cytoplasm] => D-Glucosamine 6-phosphate [cytoplasm] + Pyruvate [cytoplasm]. D-glucosamine transport via PEP:PTS (EC 2.7.1.69), encoded by malX and SC1A8A.10 and SCE19A.06 and SCE19A.07 and SCE22.13c. MetaNetX MNXR69578.
- Galactosylglycerol [extracellular] + H+ [extracellular] => Galactosylglycerol [cytoplasm] + H+ [cytoplasm]. galactosylglycerol transport in via symport, no gene assigned.
- D-Gluconate [extracellular] + H+ [extracellular] <=> D-Gluconate [cytoplasm] + H+ [cytoplasm]. D-gluconate transport via proton symport, reversible, encoded by SCO1680 or 2SCK36.14. MetaNetX MNXR2667.
- D-Glucose [extracellular] + Phosphoenolpyruvate [cytoplasm] => D-Glucose 6-phosphate [cytoplasm] + Pyruvate [cytoplasm]. glucose transport via PEP:PTS (EC 2.7.1.69), encoded by malX and SC1A8A.10 and SCE19A.06 and SCE19A.07 and SCE22.13c. MetaNetX MNXR3930.
- ATP [cytoplasm] + L-Glutamine [extracellular] + H2O [cytoplasm] => ADP [cytoplasm] + L-Glutamine [cytoplasm] + H+ [cytoplasm] + Phosphate [cytoplasm]. L-glutamine transport via ABC system (EC 3.6.3.21), encoded by SCO5258 and SCO5259 and SCO5260. MetaNetX MNXR30684.
- ATP [cytoplasm] + L-Glutamate [extracellular] + H2O [cytoplasm] => ADP [cytoplasm] + L-Glutamate [cytoplasm] + H+ [cytoplasm] + Phosphate [cytoplasm]. L-glutamate transport via ABC system (EC 3.6.3.21), encoded by gluA and gluD and gluC and gluB. MetaNetX MNXR39726.
- L-Glutamate [extracellular] + H+ [extracellular] <=> L-Glutamate [cytoplasm] + H+ [cytoplasm]. L-glutamate transport via proton symport, reversible, encoded by SCD35.05. MetaNetX MNXR3208.
- L-Glutamate [extracellular] + Sodium [extracellular] => L-Glutamate [cytoplasm] + Sodium [cytoplasm]. Glutamate transport via sodium symport, no gene assigned. MetaNetX MNXR3931.
- ATP [cytoplasm] + Glycine betaine [extracellular] + H2O [cytoplasm] => ADP [cytoplasm] + Glycine betaine [cytoplasm] + H+ [cytoplasm] + Phosphate [cytoplasm]. Glycine betaine transport via ABC system, encoded by (SCE19A.31 and SCE19A.30 and SCE19A.32 and SCE19A.33) or (SC9B1.09 and SC9B1.10 and SC9B1.11 and SC9B1.12). MetaNetX MNXR2744.
- Glycine betaine [extracellular] + H+ [extracellular] => Glycine betaine [cytoplasm] + H+ [cytoplasm]. Glycine betaine transport via proton symport, encoded by 2SCG58.25 or SCC53.27 or SC10G8.23c. MetaNetX MNXR3212.
- (R)-Glycerate [extracellular] + H+ [extracellular] <=> (R)-Glycerate [cytoplasm] + H+ [cytoplasm]. D-glycerate transport via proton symport, reversible, encoded by SCC77.08c.
- (R)-Glycerate [extracellular] + Sodium [extracellular] => (R)-Glycerate [cytoplasm] + Sodium [cytoplasm]. D-glycerate transport via sodium symport, encoded by SC6G10.17.
- Glycolate [extracellular] + Sodium [extracellular] => Glycolate [cytoplasm] + Sodium [cytoplasm]. glycolate transport via sodium symport, encoded by SCI8.07c.
- Hydrogen sulfide [extracellular] <=> Hydrogen sulfide [cytoplasm]. h2s transport, spontaneous (no gene). MetaNetX MNXR8719.
- ATP [cytoplasm] + H2O [cytoplasm] + L-Histidine [extracellular] => ADP [cytoplasm] + H+ [cytoplasm] + L-Histidine [cytoplasm] + Phosphate [cytoplasm]. L-histidine transport via ABC system (EC 3.6.3.21), no gene assigned. MetaNetX MNXR3938.
- H+ [extracellular] + L-Histidine [extracellular] <=> H+ [cytoplasm] + L-Histidine [cytoplasm]. L-histidine reversible transport via proton symport, encoded by SCE19A.14c. MetaNetX MNXR3240.
- H+ [extracellular] + L-Homoserine [cytoplasm] => H+ [cytoplasm] + L-Homoserine [extracellular]. L-homoserineserine efflux via proton symport, encoded by SCD10.06 or SCE94.13.
- ATP [cytoplasm] + H2O [cytoplasm] + L-Isoleucine [extracellular] => ADP [cytoplasm] + H+ [cytoplasm] + L-Isoleucine [cytoplasm] + Phosphate [cytoplasm]. L-isoleucine transport via ABC system, encoded by (SCF42.19c and SCF42.20c and SCF42.17c and SCF42.18c and SCF42.16c) or (SC7H2.25 and SC7H2.26 and SC7H2.23 and SC7H2.24 and SC7H2.22) or (SC8A11.09 and SC8A11.10 and SC8A11.11 and SC8A11.12 and SC8A11.13). MetaNetX MNXR3094.
- H+ [extracellular] + L-Isoleucine [extracellular] <=> H+ [cytoplasm] + L-Isoleucine [cytoplasm]. L-isoleucine transport via proton symport, no gene assigned. MetaNetX MNXR1983.
- myo-Inositol [extracellular] + Sodium [extracellular] => myo-Inositol [cytoplasm] + Sodium [cytoplasm]. Na+/myo-inositol symporter, encoded by SCE66.18.
- H+ [extracellular] + Inosine [extracellular] <=> H+ [cytoplasm] + Inosine [cytoplasm]. inosine transport in via proton symport, reversible, no gene assigned. MetaNetX MNXR82574.
- ATP [cytoplasm] + H2O [cytoplasm] + potassium [extracellular] => ADP [cytoplasm] + H+ [cytoplasm] + potassium [cytoplasm] + Phosphate [cytoplasm]. Potassium ABC transporter (EC 3.6.3.10, 3.6.3.12), encoded by SCH35.08 and SCH35.07 and SCH35.06. MetaNetX MNXR2979.
- L-alanine-D-glutamate [extracellular] + H+ [extracellular] => L-alanine-D-glutamate [cytoplasm] + H+ [cytoplasm]. L-alanyl-D-glutamate transport in via proton symport, encoded by SCE25.05.
- ATP [cytoplasm] + H2O [cytoplasm] + Lactose [extracellular] => ADP [cytoplasm] + H+ [cytoplasm] + Lactose [cytoplasm] + Phosphate [cytoplasm]. Lactose transport via ABC system, encoded by SC6D11.05c and SC6D11.06c and SC6D11.04c. MetaNetX MNXR3269.
- ATP [cytoplasm] + H2O [cytoplasm] + L-Leucine [extracellular] => ADP [cytoplasm] + H+ [cytoplasm] + L-Leucine [cytoplasm] + Phosphate [cytoplasm]. L-leucine transport via ABC system, encoded by (SCF42.19c and SCF42.20c and SCF42.17c and SCF42.18c and SCF42.16c) or (SC7H2.25 and SC7H2.26 and SC7H2.23 and SC7H2.24 and SC7H2.22) or (SC8A11.09 and SC8A11.10 and SC8A11.11 and SC8A11.12 and SC8A11.13). MetaNetX MNXR3222.
- H+ [extracellular] + L-Leucine [extracellular] <=> H+ [cytoplasm] + L-Leucine [cytoplasm]. L-leucine transport via proton symport, no gene assigned. MetaNetX MNXR83516.
- H+ [extracellular] + Lipoate [extracellular] => H+ [cytoplasm] + Lipoate [cytoplasm]. Lipoate transport via proton symport, no gene assigned.
- H+ [extracellular] + L-Lysine [cytoplasm] => H+ [cytoplasm] + L-Lysine [extracellular]. L-lysine transport out via proton antiport, encoded by SC5F8.18. MetaNetX MNXR83221.
- ATP [cytoplasm] + H2O [cytoplasm] + D-Lyxose [extracellular] => ADP [cytoplasm] + H+ [cytoplasm] + D-Lyxose [cytoplasm] + Phosphate [cytoplasm]. D-lyxose transport via ABC system, no gene assigned.
- H+ [extracellular] + L-Lyxose [extracellular] => H+ [cytoplasm] + L-Lyxose [cytoplasm]. L-Lyxose transport via proton symport, no gene assigned.
- ATP [cytoplasm] + H2O [cytoplasm] + Maltohexaose [extracellular] => ADP [cytoplasm] + H+ [cytoplasm] + Maltohexaose [cytoplasm] + Phosphate [cytoplasm]. maltohexaose transport via ABC system, encoded by SCO2229 and SCO2230 and SCO2231 and SCO4240. MetaNetX MNXR3280.
- ATP [cytoplasm] + H2O [cytoplasm] + Maltotriose [extracellular] => ADP [cytoplasm] + H+ [cytoplasm] + Maltotriose [cytoplasm] + Phosphate [cytoplasm]. Maltotriose transport via ABC system (EC 3.6.3), encoded by SCO2229 and SCO2230 and SCO2231 and SCO4240. MetaNetX MNXR55689.
- ATP [cytoplasm] + H2O [cytoplasm] + Maltose [extracellular] => ADP [cytoplasm] + H+ [cytoplasm] + Maltose [cytoplasm] + Phosphate [cytoplasm]. maltose transport via ABC system (EC 3.6.3.19), encoded by SCO2229 and SCO2230 and SCO2231 and SCO4240. MetaNetX MNXR69341.
- Maltose [extracellular] + Phosphoenolpyruvate [cytoplasm] => Maltose 6'-phosphate [cytoplasm] + Pyruvate [cytoplasm]. Maltose transport via PEP:PTS (EC 2.7.1.69), encoded by malX and SC1A8A.10 and SCE19A.06 and SCE19A.07 and SCE22.13c. MetaNetX MNXR3953.
- H+ [extracellular] + L-Malate [cytoplasm] => H+ [cytoplasm] + L-Malate [extracellular]. L-malate transport out via proton antiport, no gene assigned.
- D-Mannose [extracellular] + Phosphoenolpyruvate [cytoplasm] => D-Mannose 6-phosphate [cytoplasm] + Pyruvate [cytoplasm]. D-mannose transport via PEP:PTS (EC 2.7.1.69), encoded by malX and SC1A8A.10 and SCE19A.06 and SCE19A.07 and SCE22.13c. MetaNetX MNXR83520.
- H+ [extracellular] + Melibiitol [extracellular] => H+ [cytoplasm] + Melibiitol [cytoplasm]. melibiitol transport in via symport, no gene assigned.
- ATP [cytoplasm] + H2O [cytoplasm] + L-Methionine [extracellular] => ADP [cytoplasm] + H+ [cytoplasm] + L-Methionine [cytoplasm] + Phosphate [cytoplasm]. L-methionine transport via ABC system, encoded by SCL11.15c and SCL11.14c and SCL11.13c. MetaNetX MNXR3503.
- magnesium [extracellular] => magnesium [cytoplasm]. magnesium (+2) transport in via diffusion, encoded by SCI52.09 or SCP8.20c. MetaNetX MNXR8463.
- ATP [cytoplasm] + H2O [cytoplasm] + magnesium [extracellular] => ADP [cytoplasm] + H+ [cytoplasm] + magnesium [cytoplasm] + Phosphate [cytoplasm]. Magnesium (Mg+2) ABC transporter  (uptake), encoded by SCC121.02c.
- ATP [cytoplasm] + H2O [cytoplasm] + D-Mannitol [extracellular] => ADP [cytoplasm] + H+ [cytoplasm] + D-Mannitol [cytoplasm] + Phosphate [cytoplasm]. mannitol transport via ABC system, encoded by SCI7.17 and SCI7.18 and SCI7.16 and SCO4240.
- D-Mannitol [extracellular] + Phosphoenolpyruvate [cytoplasm] => D-Mannitol 1-phosphate [cytoplasm] + Pyruvate [cytoplasm]. D-mannitol transport via PEP:PTS (EC 2.7.1.69), encoded by malX and SC1A8A.10 and SCE19A.06 and SCE19A.07 and SCE22.13c. MetaNetX MNXR32039.
- ATP [cytoplasm] + H2O [cytoplasm] + Molybdate [extracellular] => ADP [cytoplasm] + H+ [cytoplasm] + Molybdate [cytoplasm] + Phosphate [cytoplasm]. molybdate transport via ABC system (EC 3.6.3.29), encoded by SCH35.18c and SCH35.19c and SCH35.20c. MetaNetX MNXR2277.
- 2 H+ [extracellular] + Sodium [cytoplasm] => 2 H+ [cytoplasm] + Sodium [extracellular]. sodium proton antiporter (H:NA is 2), encoded by SCJ30.11c or SCF85.13 or nhaA or SC8E7.29. MetaNetX MNXR69006.
- 2 H+ [extracellular] + Orotate [extracellular] => 2 H+ [cytoplasm] + Orotate [cytoplasm]. Orotate transport via proton symport (2 H), encoded by SC6A11.12.
- H+ [extracellular] + Phenylacetaldehyde [extracellular] <=> H+ [cytoplasm] + Phenylacetaldehyde [cytoplasm]. phenylacetaldehyde reversible transport via proton symport, no gene assigned.
- Phenylacetic acid [cytoplasm] => phenylacetate [extracellular]. phenylacetic acid transport via facilitated diffusion, no gene assigned.
- H+ [extracellular] + L-Phenylalanine [extracellular] <=> H+ [cytoplasm] + L-Phenylalanine [cytoplasm]. L-phenylalanine reversible transport via proton symport, encoded by SCE19A.14c. MetaNetX MNXR69353.
- H2O [cytoplasm] + Diphosphate [cytoplasm] => H+ [extracellular] + 2 Phosphate [cytoplasm]. inorganic diphosphatase (one proton translocation) (EC 3.6.1.1), encoded by hppA. Rhea 24579; KEGG R00004; MetaNetX MNXR100808.
- Sodium [extracellular] + Propionate (n-C3:0) [extracellular] => Sodium [cytoplasm] + Propionate (n-C3:0) [cytoplasm]. Na+/Propionate symporter, encoded by SC7E4.26c.
- H+ [extracellular] + Propionate (n-C3:0) [extracellular] <=> H+ [cytoplasm] + Propionate (n-C3:0) [cytoplasm]. propanoate transport via proton symport, no gene assigned. MetaNetX MNXR69587.
- ATP [cytoplasm] + H2O [cytoplasm] + L-Proline [extracellular] => ADP [cytoplasm] + H+ [cytoplasm] + Phosphate [cytoplasm] + L-Proline [cytoplasm]. L-proline transport via ABC system, encoded by (SC2A6.15 and SC2A6.16 and SC2A6.17) or (SCO1621 and SCO1620). MetaNetX MNXR4453.
- ATP [cytoplasm] + H2O [cytoplasm] + Putrescine [extracellular] => ADP [cytoplasm] + H+ [cytoplasm] + Phosphate [cytoplasm] + Putrescine [cytoplasm]. putrescine transport via ABC system (EC 3.6.3.31), encoded by SC8B7.10c and SC8B7.09c and SC8B7.08c and SC6A9.09c and SC8B7.11c. MetaNetX MNXR69359.
- Pyridoxamine [extracellular] => Pyridoxamine [cytoplasm]. pyridoxamine import, no gene assigned.
- Pyridoxine [extracellular] => Pyridoxine [cytoplasm]. pyridoxine import, no gene assigned.
- Pyridoxal [extracellular] => Pyridoxal [cytoplasm]. pyridoxal import, no gene assigned.
- ATP [cytoplasm] + H2O [cytoplasm] + Phosphate [extracellular] => ADP [cytoplasm] + H+ [cytoplasm] + 2 Phosphate [cytoplasm]. phosphate transport via ABC system (uptake), encoded by (SCO4139 and SCO4140 and SCO4141 and SCO4142) or SCC42.09 or (SC1A2.23c and SC1A2.24c and SC1A2.25c).
- H+ [extracellular] + Raffinose [extracellular] => H+ [cytoplasm] + Raffinose [cytoplasm]. raffinose transport in via symport, no gene assigned. MetaNetX MNXR69365.
- undecylprodigiosin [cytoplasm] => undecylprodigiosin [extracellular]. undecylprodigiosin transport, no gene assigned.
- ATP [cytoplasm] + H2O [cytoplasm] + D-Ribose [extracellular] => ADP [cytoplasm] + H+ [cytoplasm] + Phosphate [cytoplasm] + D-Ribose [cytoplasm]. D-ribose transport via ABC system (EC 3.6.3.17), encoded by (SCC57A.17 and SCC57A.18 and SCC57A.20) or (SCAH10.24 and SCAH10.23 and SCAH10.22). MetaNetX MNXR69860.
- ATP [cytoplasm] + H2O [cytoplasm] + L-Rhamnose [extracellular] => ADP [cytoplasm] + H+ [cytoplasm] + Phosphate [cytoplasm] + L-Rhamnose [cytoplasm]. L-rhamnose transport via ABC system, encoded by SCF43.20c and SCF43.21c and SCF43.19c and SCO0811. MetaNetX MNXR69367.
- Phosphoenolpyruvate [cytoplasm] + Salicin [extracellular] => Pyruvate [cytoplasm] + Salicin 6-phosphate [cytoplasm]. salicin transport via PEP:Pyr PTS, no gene assigned. MetaNetX MNXR69368.
- ATP [cytoplasm] + H2O [cytoplasm] + D-Sorbitol [extracellular] => ADP [cytoplasm] + H+ [cytoplasm] + Phosphate [cytoplasm] + D-Sorbitol [cytoplasm]. D-sorbitol transport via ABC system, encoded by SCI7.17 and SCI7.18 and SCI7.16 and SCO4240.
- H+ [extracellular] + L-Serine [extracellular] <=> H+ [cytoplasm] + L-Serine [cytoplasm]. L-serine reversible transport via proton symport, no gene assigned. MetaNetX MNXR69370.
- H+ [extracellular] + Shikimate [extracellular] => H+ [cytoplasm] + Shikimate [cytoplasm]. shikimate transport in via proton symport, encoded by 2SCG2.23. MetaNetX MNXR3315.
- H+ [extracellular] + Sulfate [extracellular] => H+ [cytoplasm] + Sulfate [cytoplasm]. sulfate transport in via proton symport, encoded by SCE39.26. MetaNetX MNXR82533.
- ATP [cytoplasm] + H2O [cytoplasm] + Spermidine [extracellular] => ADP [cytoplasm] + H+ [cytoplasm] + Phosphate [cytoplasm] + Spermidine [cytoplasm]. spermidine transport via ABC system (EC 3.6.3.31), encoded by SC8B7.10c and SC8B7.09c and SC8B7.08c and SC6A9.09c and SC8B7.11c. MetaNetX MNXR69371.
- H+ [cytoplasm] + Succinate [cytoplasm] => H+ [extracellular] + Succinate [extracellular]. succinate efflux via proton symport, no gene assigned. MetaNetX MNXR3978.
- Succinate [cytoplasm] + D-tartrate [extracellular] <=> Succinate [extracellular] + D-tartrate [cytoplasm]. tartrate/succinate antiporter, no gene assigned. MetaNetX MNXR3981.
- ATP [cytoplasm] + H2O [cytoplasm] + Sulfate [extracellular] => ADP [cytoplasm] + H+ [cytoplasm] + Phosphate [cytoplasm] + Sulfate [cytoplasm]. sulfate transport via ABC system (EC 3.6.3.25), encoded by SCH35.18c and SCH35.19c and SCH35.20c. MetaNetX MNXR2317.
- 3 H+ [extracellular] + D-tartrate [extracellular] => 3 H+ [cytoplasm] + D-tartrate [cytoplasm]. D-tartrate transport via proton symport (3 H), no gene assigned.
- ATP [cytoplasm] + H2O [cytoplasm] + Taurine [extracellular] => ADP [cytoplasm] + H+ [cytoplasm] + Phosphate [cytoplasm] + Taurine [cytoplasm]. taurine transport via ABC system (EC 3.6.3.36), encoded by SC8G12.20 and SC8G12.21 and SC8G12.22. MetaNetX MNXR83226.
- H+ [extracellular] + Thymidine [extracellular] <=> H+ [cytoplasm] + Thymidine [cytoplasm]. thymidine transport in via proton symport, reversible, no gene assigned. MetaNetX MNXR3322.
- ATP [cytoplasm] + H2O [cytoplasm] + Thiamin [extracellular] => ADP [cytoplasm] + H+ [cytoplasm] + Phosphate [cytoplasm] + Thiamin [cytoplasm]. thiamine transport via ABC system, encoded by SC6A9.19c and SC6A9.20c and SC6A9.21c. MetaNetX MNXR69375.
- H+ [extracellular] + L-Threonine [cytoplasm] => H+ [cytoplasm] + L-Threonine [extracellular]. L-threonine efflux transport via proton antiport, encoded by SCD10.06 or SCE94.13.
- ATP [cytoplasm] + H2O [cytoplasm] + Thymine [extracellular] => ADP [cytoplasm] + H+ [cytoplasm] + Phosphate [cytoplasm] + Thymine [cytoplasm]. THYMINE transport via ABC system, no gene assigned.
- ATP [cytoplasm] + H2O [cytoplasm] + Trehalose [extracellular] => ADP [cytoplasm] + H+ [cytoplasm] + Phosphate [cytoplasm] + Trehalose [cytoplasm]. trehalose transport via ABC system, encoded by (SCI7.04c and SCI7.05c and SCI39.29c) or (SCO6602 and SCO6603 and SCO6601). MetaNetX MNXR3346.
- Phosphoenolpyruvate [cytoplasm] + Trehalose [extracellular] => Pyruvate [cytoplasm] + alpha,alpha'-Trehalose 6-phosphate [cytoplasm]. trehalose transport via PEP:PTS (EC 2.7.1.69), encoded by malX and SC1A8A.10 and SCE19A.06 and SCE19A.07 and SCE22.13c. MetaNetX MNXR83533.
- H+ [extracellular] + L-Tryptophan [extracellular] <=> H+ [cytoplasm] + L-Tryptophan [cytoplasm]. L-tryptophan reversible transport via proton symport, encoded by SCE19A.14c. MetaNetX MNXR83261.
- ATP [cytoplasm] + H2O [cytoplasm] + Tungstate [extracellular] => ADP [cytoplasm] + H+ [cytoplasm] + Phosphate [cytoplasm] + Tungstate [cytoplasm]. tungstate transport via ABC system, encoded by SCH35.18c and SCH35.19c and SCH35.20c.
- H+ [extracellular] + L-Tyrosine [extracellular] <=> H+ [cytoplasm] + L-Tyrosine [cytoplasm]. L-tyrosine reversible transport via proton symport, encoded by SCE19A.14c. MetaNetX MNXR3354.
- H+ [extracellular] + Uracil [extracellular] <=> H+ [cytoplasm] + Uracil [cytoplasm]. uracil transport in via proton symport, reversible, encoded by SCL6.07. MetaNetX MNXR3355.
- ATP [cytoplasm] + H2O [cytoplasm] + L-Valine [extracellular] => ADP [cytoplasm] + H+ [cytoplasm] + Phosphate [cytoplasm] + L-Valine [cytoplasm]. L-valine transport via ABC system, encoded by (SCF42.19c and SCF42.20c and SCF42.17c and SCF42.18c and SCF42.16c) or (SC7H2.25 and SC7H2.26 and SC7H2.23 and SC7H2.24 and SC7H2.22) or (SC8A11.09 and SC8A11.10 and SC8A11.11 and SC8A11.12 and SC8A11.13). MetaNetX MNXR5322.
- H+ [extracellular] + L-Valine [extracellular] <=> H+ [cytoplasm] + L-Valine [cytoplasm]. L-valine transport via proton symport, no gene assigned. MetaNetX MNXR51005.
- H+ [extracellular] + Vanillate [extracellular] <=> H+ [cytoplasm] + Vanillate [cytoplasm]. Vanillate/proton symport transport, no gene assigned.
- H+ [extracellular] + Xanthine [extracellular] => H+ [cytoplasm] + Xanthine [cytoplasm]. xanthine transport in via proton symport, encoded by SC9G1.02 or SC9G1.04. MetaNetX MNXR3360.
- ATP [cytoplasm] + H2O [cytoplasm] + D-Xylose [extracellular] => ADP [cytoplasm] + H+ [cytoplasm] + Phosphate [cytoplasm] + D-Xylose [cytoplasm]. D-xylose transport via ABC system, encoded by SC7B7.07 and SC7B7.08 and SC7B7.06. MetaNetX MNXR3381.
- H+ [extracellular] + D-Xylose [extracellular] => H+ [cytoplasm] + D-Xylose [cytoplasm]. D-xylose transport via proton symport, no gene assigned. MetaNetX MNXR3994.
- Agmatine [cytoplasm] + L-Arginine [extracellular] <=> Agmatine [extracellular] + L-Arginine [cytoplasm]. Arginine/agmatine antiport, encoded by SC5C7.13.
- L-Arginine [cytoplasm] + H+ [extracellular] => L-Arginine [extracellular] + H+ [cytoplasm]. L-arginine transport out via proton antiport, encoded by SC5F8.18.
- Co2+ [extracellular] => Co2+ [cytoplasm]. cobalt transport in via permease (no H+), encoded by SCI52.09 or SCP8.20c.
- Co2+ [cytoplasm] + H+ [extracellular] => Co2+ [extracellular] + H+ [cytoplasm]. cobalt (Co+2) transport out via proton antiport, encoded by 3SCF60.08c or SCBAC36F5.21 or SCC105.03c or SC5F2A.34c.
- ATP [cytoplasm] + L-Cysteine [extracellular] + H2O [cytoplasm] => ADP [cytoplasm] + L-Cysteine [cytoplasm] + H+ [cytoplasm] + Phosphate [cytoplasm]. L-cysteine uptake via ABC system (EC 3.6.3.21), encoded by SCO3947. MetaNetX MNXR3143.
- ATP [cytoplasm] + L-Cysteine [cytoplasm] + H2O [cytoplasm] => ADP [cytoplasm] + L-Cysteine [extracellular] + H+ [cytoplasm] + Phosphate [cytoplasm]. L-cysteine export via ABC system, encoded by SCO3947.
- L-Cysteine [cytoplasm] => L-Cysteine [extracellular]. L-cysteine export via facilitated transport, encoded by SCC57A.27c.
- Fe2+ [extracellular] + H+ [extracellular] => Fe2+ [cytoplasm] + H+ [cytoplasm]. iron (II) transport in via proton symport, encoded by 2SCK36.16.
- Fe2+ [cytoplasm] + H+ [extracellular] => Fe2+ [extracellular] + H+ [cytoplasm]. iron (Fe+2) transport out via proton antiport, encoded by 3SCF60.08c or SCBAC36F5.21 or SCC105.03c or SC5F2A.34c.
- H+ [extracellular] + Mn2+ [cytoplasm] => H+ [cytoplasm] + Mn2+ [extracellular]. manganese (Mn+2) transport out via proton antiport, encoded by 3SCF60.08c or SCBAC36F5.21 or SCC105.03c or SC5F2A.34c.
- H+ [extracellular] + Mn2+ [extracellular] => H+ [cytoplasm] + Mn2+ [cytoplasm]. manganese (Mn+2) transport in via proton symport, encoded by 2SCK36.16. MetaNetX MNXR69347.
- nickel [extracellular] => nickel [cytoplasm]. nickel (+2) transport in via permease (no H+), encoded by SCI52.09 or SCP8.20c.
- H+ [extracellular] + nickel [cytoplasm] => H+ [cytoplasm] + nickel [extracellular]. nickle (Ni+2) transport out via proton antiport, encoded by 3SCF60.08c or SCBAC36F5.21 or SCC105.03c or SC5F2A.34c.
- ATP [cytoplasm] + H2O [cytoplasm] + nickel [extracellular] => ADP [cytoplasm] + H+ [cytoplasm] + nickel [cytoplasm] + Phosphate [cytoplasm]. nickel transport via ABC system (uptake), encoded by (SC9B5.21 and SC9B5.19 and SC9B5.20 and SC9B5.18) or SCC121.02c.
- H+ [extracellular] + Nitrite [extracellular] <=> H+ [cytoplasm] + Nitrite [cytoplasm]. nitrite transport in via proton symport, reversible, encoded by SCE59.18c or SCJ12.25c. MetaNetX MNXR2305.
- Nitrite [cytoplasm] + Nitrate [extracellular] => Nitrite [extracellular] + Nitrate [cytoplasm]. nitrate transport in via nitrite antiport, encoded by SCE59.18c or SCJ12.25c. MetaNetX MNXR2306.
- H+ [extracellular] + Zinc [cytoplasm] => H+ [cytoplasm] + Zinc [extracellular]. zinc (Zn+2) transport out via proton antiport, encoded by 3SCF60.08c or SCBAC36F5.21 or SCC105.03c or SC5F2A.34c.
- ATP [cytoplasm] + H2O [cytoplasm] + Zinc [extracellular] => ADP [cytoplasm] + H+ [cytoplasm] + Phosphate [cytoplasm] + Zinc [cytoplasm]. zinc (Zn+2) transport via ABC system (EC 3.6.3.5), encoded by (SCF76.16 and SCF76.15c and SCF76.13c) or (SCC121.09 and SCC121.10 and SCC121.08). MetaNetX MNXR2336.
Boundary reactions, extracellular, leaves the system: DARABINOSE.